Thiamine metabolism in Levilactobacillus brevis
Subsystem of Lactobacillus brevis DmCS_003 (Tjmoutinho/Lactobacillus), a genome-scale metabolic model of Levilactobacillus brevis. It holds 7 reactions and 8 genes.
The model file names no subsystems; reactions are grouped by the subsystem or pathway that their identifiers have in BiGG, VMH, KEGG or MetaCyc, so a group may be only a fragment of its pathway.

1. ATP:thiamine diphosphotransferase, EC 2.7.6.2
   ATP + Thiamin <=> AMP + TPP + H+  (cytosol)
   Genes: 1580__SBML_DOT2SBML_DOT__peg_._323

2. ATP:thiamin-phosphate phosphotransferase, EC 2.7.4.16
   ATP + H+ + Thiamine phosphate <=> ADP + TPP  (cytosol)
   Genes: 1580__SBML_DOT2SBML_DOT__peg_._222

3. Thiamin hydrolase, EC 3.5.99.2
   H2O + Thiamin => H+ + Toxopyrimidine + 4-Methyl-5--2-hydroxyethyl-thiazole  (cytosol)
   Genes: 1580__SBML_DOT2SBML_DOT__peg_._1370 or 1580__SBML_DOT2SBML_DOT__peg_._584

4. ATP:4-amino-5-hydroxymethyl-2-methylpyrimidine 5-phosphotransferase, EC 2.7.1.49
   ATP + Toxopyrimidine <=> ADP + H+ + 4-Amino-5-phosphomethyl-2-methylpyrimidine  (cytosol)
   Genes: 1580__SBML_DOT2SBML_DOT__peg_._1473 or 1580__SBML_DOT2SBML_DOT__peg_._1636

5. ATP:4-amino-2-methyl-5-phosphomethylpyrimidine phosphotransferase, EC 2.7.4.7
   ATP + H+ + 4-Amino-5-phosphomethyl-2-methylpyrimidine <=> ADP + 4-Amino-2-methyl-5-diphosphomethylpyrimidine  (cytosol)
   Genes: 1580__SBML_DOT2SBML_DOT__peg_._1473 or 1580__SBML_DOT2SBML_DOT__peg_._1636

6. 2-methyl-4-amino-5-hydroxymethylpyrimidine-diphosphate:4-methyl-5-(2-phosphoethyl)-thiazole 2-methyl-4-aminopyridine-5-methenyltransferase, EC 2.5.1.3
   4-Methyl-5--2-phosphoethyl-thiazole + 4-Amino-2-methyl-5-diphosphomethylpyrimidine <=> PPi + Thiamine phosphate  (cytosol)
   Genes: 1580__SBML_DOT2SBML_DOT__peg_._1635

7. ATP:4-methyl-5-(2-hydroxyethyl)-thiazole 2-phosphotransferase, EC 2.7.1.50
   ATP + 4-Methyl-5--2-hydroxyethyl-thiazole <=> ADP + H+ + 4-Methyl-5--2-phosphoethyl-thiazole  (cytosol)
   Genes: 1580__SBML_DOT2SBML_DOT__peg_._1637